One subsystem of Path2Models BMID000000141817, a genome-scale metabolic model of Orientia tsutsugamushi (strain Ikeda): 1 reaction and 1 gene.
The model assigns no subsystems; reactions are grouped by the KEGG pathway of their KEGG reaction, so a group may be only a fragment of its pathway. Arrows are two-way because the pipeline did not curate directions.

- (6R)-5,10-methylenetetrahydrofolate + H2O + glycine <-> L-serine + (6S)-5,6,7,8-tetrahydrofolate in the intracellular. 5,10-Methylenetetrahydrofolate:glycine hydroxymethyltransferase (EC 2.1.2.1), encoded by OTT_1380. KEGG R00945.

Subsystem: Cyanoamino acid metabolism